Cardiolipin Biosynthesis CL(20:4(5Z,8Z,11Z,14Z)/22:6(4Z,7Z,10Z,13Z,16Z,19Z)/18:2(9Z,12Z)/22:6(4Z,7Z,10Z,13Z,16Z,19Z)) (SMP0287235)

Organism: Homo sapiens
Category: Metabolite Pathway / Metabolic

Description
Cardiolipin (CL) is an important component of the inner mitochondrial membrane where it constitutes about 20% of the total lipid composition. It is essential for the optimal function of numerous enzymes that are involved in mitochondrial energy metabolism (Wikipedia). Cardiolipin biosynthesis occurs mainly in the mitochondria, but there also exists an alternative synthesis route for CDP-diacylglycerol that takes place in the endoplasmic reticulum. This second route may supplement this pathway. All membrane-localized enzymes are coloured dark green in the image. First, dihydroxyacetone phosphate (or glycerone phosphate) from glycolysis is used by the cytosolic enzyme glycerol-3-phosphate dehydrogenase [NAD(+)] to synthesize sn-glycerol 3-phosphate. Second, the mitochondrial outer membrane enzyme glycerol-3-phosphate acyltransferase esterifies an acyl-group to the sn-1 position of sn-glycerol 3-phosphate to form 1-acyl-sn-glycerol 3-phosphate (lysophosphatidic acid or LPA). Third, the enzyme 1-acyl-sn-glycerol-3-phosphate acyltransferase converts LPA into phosphatidic acid (PA or 1,2-diacyl-sn-glycerol 3-phosphate) by esterifying an acyl-group to the sn-2 position of the glycerol backbone. PA is then transferred to the inner mitochondrial membrane to continue cardiolipin synthesis. Fourth, magnesium-dependent phosphatidate cytidylyltransferase catalyzes the conversion of PA into CDP-diacylglycerol. Fifth, CDP-diacylglycerol--glycerol-3-phosphate 3-phosphatidyltransferase synthesizes phosphatidylglycerophosphate (PGP). Sixth, phosphatidylglycerophosphatase and protein-tyrosine phosphatase dephosphorylates PGP to form phosphatidylglycerol (PG). Last, cardiolipin synthase catalyzes the synthesis of cardiolipin by transferring a phosphatidyl group from a second CDP-diacylglycerol to PG. It requires a divalent metal cation cofactor.

Proteins
Glycerol-3-phosphate dehydrogenase [NAD(+)], cytoplasmic (GPD1, P21695); 1-Acyl-sn-glycerol-3-phosphate acyltransferase epsilon (AGPAT5, Q9NUQ2); Phosphatidate cytidylyltransferase 2 (CDS2, O95674); CDP-diacylglycerol--glycerol-3-phosphate 3-phosphatidyltransferase, mitochondrial (PGS1, Q32NB8); Phosphatidylglycerophosphatase and protein-tyrosine phosphatase 1 (PTPMT1, Q8WUK0); Cardiolipin synthase (CRLS1, Q9UJA2); Glycerol-3-phosphate acyltransferase

Genes in the diagram
GPAM

Metabolites
Arachidonyl-CoA; CDP-DG(18:2(9Z,12Z)/22:6(4Z,7Z,10Z,13Z,16Z,19Z)); CDP-DG(20:4(5Z,8Z,11Z,14Z)/22:6(4Z,7Z,10Z,13Z,16Z,19Z)); Coenzyme A; Cytidine monophosphate; Cytidine triphosphate; Dihydroxyacetone phosphate; Docosahexaenoyl-CoA; Glycerol 3-phosphate; Hydrogen Ion; LysoPA(20:4(5Z,8Z,11Z,14Z)/0:0); NAD; NADH; PA(20:4(5Z,8Z,11Z,14Z)/22:6(4Z,7Z,10Z,13Z,16Z,19Z)); PG(16:0/16:0); PGP(20:4(5Z,8Z,11Z,14Z)/22:6(4Z,7Z,10Z,13Z,16Z,19Z)); Phosphate; Pyrophosphate; Water

Reactions among these elements
1. Dihydroxyacetone phosphate + NADH => Glycerol 3-phosphate + NAD; catalyst: Glycerol-3-phosphate dehydrogenase [NAD(+)], cytoplasmic (GPD1)
2. Arachidonyl-CoA + Glycerol 3-phosphate => Coenzyme A + LysoPA(20:4(5Z,8Z,11Z,14Z)/0:0); catalyst: Glycerol-3-phosphate acyltransferase (GPAM)
3. LysoPA(20:4(5Z,8Z,11Z,14Z)/0:0) + Docosahexaenoyl-CoA => PA(20:4(5Z,8Z,11Z,14Z)/22:6(4Z,7Z,10Z,13Z,16Z,19Z)) + Coenzyme A; catalyst: 1-Acyl-sn-glycerol-3-phosphate acyltransferase epsilon (AGPAT5)
4. Cytidine triphosphate + PA(20:4(5Z,8Z,11Z,14Z)/22:6(4Z,7Z,10Z,13Z,16Z,19Z)) => Pyrophosphate + CDP-DG(20:4(5Z,8Z,11Z,14Z)/22:6(4Z,7Z,10Z,13Z,16Z,19Z)); catalyst: Phosphatidate cytidylyltransferase 2 (CDS2)
5. CDP-DG(20:4(5Z,8Z,11Z,14Z)/22:6(4Z,7Z,10Z,13Z,16Z,19Z)) + Glycerol 3-phosphate => PGP(20:4(5Z,8Z,11Z,14Z)/22:6(4Z,7Z,10Z,13Z,16Z,19Z)) + Cytidine monophosphate; catalyst: CDP-diacylglycerol--glycerol-3-phosphate 3-phosphatidyltransferase, mitochondrial (PGS1)

References
PMID 16678169, PMID 21173190, PMID 22409430, PMID 16460752, PMID 24549054, PMID 7772607, PMID 14702039, PMID 17974005